Cardiolipin Biosynthesis CL(13:0/14:0/i-15:0/22:0) (SMP0666445)

Organism: Rattus norvegicus
Category: Metabolite Pathway / Metabolic
Propagated by homology from SMP0225757

Description:
Cardiolipin (CL) is an important component of the inner mitochondrial membrane where it constitutes about 20% of the total lipid composition. It is essential for the optimal function of numerous enzymes that are involved in mitochondrial energy metabolism (Wikipedia). Cardiolipin biosynthesis occurs mainly in the mitochondria, but there also exists an alternative synthesis route for CDP-diacylglycerol that takes place in the endoplasmic reticulum. This second route may supplement this pathway. All membrane-localized enzymes are coloured dark green in the image. First, dihydroxyacetone phosphate (or glycerone phosphate) from glycolysis is used by the cytosolic enzyme glycerol-3-phosphate dehydrogenase [NAD(+)] to synthesize sn-glycerol 3-phosphate. Second, the mitochondrial outer membrane enzyme glycerol-3-phosphate acyltransferase esterifies an acyl-group to the sn-1 position of sn-glycerol 3-phosphate to form 1-acyl-sn-glycerol 3-phosphate (lysophosphatidic acid or LPA). Third, the enzyme 1-acyl-sn-glycerol-3-phosphate acyltransferase converts LPA into phosphatidic acid (PA or 1,2-diacyl-sn-glycerol 3-phosphate) by esterifying an acyl-group to the sn-2 position of the glycerol backbone. PA is then transferred to the inner mitochondrial membrane to continue cardiolipin synthesis. Fourth, magnesium-dependent phosphatidate cytidylyltransferase catalyzes the conversion of PA into CDP-diacylglycerol. Fifth, CDP-diacylglycerol--glycerol-3-phosphate 3-phosphatidyltransferase synthesizes phosphatidylglycerophosphate (PGP). Sixth, phosphatidylglycerophosphatase and protein-tyrosine phosphatase dephosphorylates PGP to form phosphatidylglycerol (PG). Last, cardiolipin synthase catalyzes the synthesis of cardiolipin by transferring a phosphatidyl group from a second CDP-diacylglycerol to PG. It requires a divalent metal cation cofactor.

References:
PMID 15057822, PMID 22673903, PMID 15489334, PMID 15632090